Pathway: Folate biosynthesis - Haemophilus influenzae 86-028NP (nontypeable)
KEGG pathway hit00790
Organism: Haemophilus influenzae 86-028NP (nontypeable) (Prokaryotes > Bacteria > other Gammaproteobacteria > Haemophilus)
Genes are placed on KEGG's reference pathway by orthology. The organism may not use every step.
Class: Metabolism > Metabolism of cofactors and vitamins

## Tetrahydrofolate biosynthesis, GTP => THF (module M00126, complete in this genome)
Step 1: GTP => Formamidopyrimidine nucleoside triphosphate. GTP + H2O <=> Formamidopyrimidine nucleoside triphosphate (R00428, EC 3.5.4.16). Catalysed by GTP cyclohydrolase IA: folE (NTHI1683).
Step 2: Formamidopyrimidine nucleoside triphosphate => 2,5-Diaminopyrimidine nucleoside triphosphate. Formamidopyrimidine nucleoside triphosphate + H2O <=> 2,5-Diaminopyrimidine nucleoside triphosphate + Formate (R05046, EC 3.5.4.16). Catalysed by GTP cyclohydrolase IA: folE.
Step 3: 2,5-Diaminopyrimidine nucleoside triphosphate <=> 2,5-Diamino-6-(5'-triphosphoryl-3',4'-trihydroxy-2'-oxopentyl)-amino-4-oxopyrimidine (R05048, EC 3.5.4.16). Catalysed by GTP cyclohydrolase IA: folE.
Step 4: 2,5-Diamino-6-(5'-triphosphoryl-3',4'-trihydroxy-2'-oxopentyl)-amino-4-oxopyrimidine => 7,8-Dihydroneopterin 3'-triphosphate. 7,8-Dihydroneopterin 3'-triphosphate + H2O <=> 2,5-Diamino-6-(5'-triphosphoryl-3',4'-trihydroxy-2'-oxopentyl)-amino-4-oxopyrimidine (R04639, EC 3.5.4.16). Catalysed by GTP cyclohydrolase IA: folE.
Step 5: 7,8-Dihydroneopterin 3'-triphosphate => Dihydroneopterin phosphate. 7,8-Dihydroneopterin 3'-triphosphate + H2O <=> Dihydroneopterin phosphate + Diphosphate (R04638, EC 3.6.1.67). Catalysed by dihydroneopterin triphosphate diphosphatase: ntpA (NTHI0434).
Step 6: Dihydroneopterin phosphate => 7,8-Dihydroneopterin. Reaction R04621. No gene is listed for this step.
Step 7: 7,8-Dihydroneopterin => 6-(Hydroxymethyl)-7,8-dihydropterin. 7,8-Dihydroneopterin <=> Glycolaldehyde + 6-(Hydroxymethyl)-7,8-dihydropterin (R03504, EC 4.1.2.25). Catalysed by 7,8-dihydroneopterin aldolase/epimerase/oxygenase: folB (NTHI0372).
Step 8: 6-(Hydroxymethyl)-7,8-dihydropterin => 6-Hydroxymethyl-7,8-dihydropterin diphosphate. ATP + 6-(Hydroxymethyl)-7,8-dihydropterin <=> AMP + 6-Hydroxymethyl-7,8-dihydropterin diphosphate (R03503, EC 2.7.6.3). Catalysed by 2-amino-4-hydroxy-6-hydroxymethyldihydropteridine diphosphokinase: folK (NTHI0077).
Step 9: From the product of step 7: 6-(Hydroxymethyl)-7,8-dihydropterin => Dihydropteroate. 6-(Hydroxymethyl)-7,8-dihydropterin + 4-Aminobenzoate <=> Dihydropteroate + H2O (R03066, EC 2.5.1.15). Catalysed by dihydropteroate synthase: folP (NTHI1663).
Step 10: From the product of step 8: 6-Hydroxymethyl-7,8-dihydropterin diphosphate => Dihydropteroate. 6-Hydroxymethyl-7,8-dihydropterin diphosphate + 4-Aminobenzoate <=> Diphosphate + Dihydropteroate (R03067, EC 2.5.1.15). Catalysed by dihydropteroate synthase: folP.
Step 11: Dihydropteroate => Dihydrofolate. ATP + Dihydropteroate + L-Glutamate <=> ADP + Orthophosphate + Dihydrofolate (R02237, EC 6.3.2.12, 6.3.2.17). Catalysed by dihydrofolate synthase / folylpolyglutamate synthase: folC (NTHI1903).
Step 12: Dihydrofolate <=> Tetrahydrofolate. Tetrahydrofolate + NAD+ <=> Dihydrofolate + NADH + H+ (R00936, EC 1.5.1.3). Catalysed by dihydrofolate reductase: folA (NTHI1065). Alternatively: Tetrahydrofolate + NADP+ <=> Dihydrofolate + NADPH + H+ (R00939, EC 1.5.1.3). Catalysed by dihydrofolate reductase: folA.

## PreQ1 biosynthesis, GTP => 7-Aminomethyl-7-deazaguanine (module M00988, complete in this genome)
Step 1: GTP => Formamidopyrimidine nucleoside triphosphate. Reaction R00428 (folE), as in step 1 of module M00126.
Step 2: Formamidopyrimidine nucleoside triphosphate => 2,5-Diaminopyrimidine nucleoside triphosphate. Reaction R05046 (folE), as in step 2 of module M00126.
Step 3: 2,5-Diaminopyrimidine nucleoside triphosphate => 2,5-Diamino-6-(5'-triphosphoryl-3',4'-trihydroxy-2'-oxopentyl)-amino-4-oxopyrimidine. Reaction R05048 (folE), as in step 3 of module M00126.
Step 4: 2,5-Diamino-6-(5'-triphosphoryl-3',4'-trihydroxy-2'-oxopentyl)-amino-4-oxopyrimidine => 7,8-Dihydroneopterin 3'-triphosphate. Reaction R04639 (folE), as in step 4 of module M00126.
Step 5: 7,8-Dihydroneopterin 3'-triphosphate => 6-Carboxy-5,6,7,8-tetrahydropterin. 7,8-Dihydroneopterin 3'-triphosphate + H2O <=> 6-Carboxy-5,6,7,8-tetrahydropterin + Acetaldehyde + Triphosphate (R09959, EC 4.1.2.50). Catalysed by 6-pyruvoyltetrahydropterin/6-carboxytetrahydropterin synthase: NTHI1361.
Step 6: 6-Carboxy-5,6,7,8-tetrahydropterin => 7-Carboxy-7-carbaguanine. 6-Carboxy-5,6,7,8-tetrahydropterin <=> 7-Carboxy-7-carbaguanine + Ammonia (R10002, EC 4.3.99.3). Catalysed by 7-carboxy-7-deazaguanine synthase: NTHI1360.
Step 7: 7-Carboxy-7-carbaguanine => 7-Cyano-7-carbaguanine. 2 ATP + Ammonia + 7-Carboxy-7-carbaguanine <=> 2 AMP + 2 Diphosphate + 7-Cyano-7-carbaguanine (R09978, EC 6.3.4.20). Catalysed by 7-cyano-7-deazaguanine synthase: NTHI1362.
Step 8: 7-Cyano-7-carbaguanine => 7-Aminomethyl-7-carbaguanine. 7-Aminomethyl-7-carbaguanine + 2 NADP+ <=> 7-Cyano-7-carbaguanine + 2 NADPH + 2 H+ (R07605, EC 1.7.1.13). Catalysed by 7-cyano-7-deazaguanine reductase: NTHI1832.

## Molybdenum cofactor biosynthesis, GTP => molybdenum cofactor (module M00880, complete in this genome)
Step 1: GTP => (8S)-3',8-Cyclo-7,8-dihydroguanosine 5'-triphosphate. GTP + S-Adenosyl-L-methionine + Reduced acceptor <=> (8S)-3',8-Cyclo-7,8-dihydroguanosine 5'-triphosphate + 5'-Deoxyadenosine + L-Methionine + Acceptor (R09394, EC 4.1.99.22). Catalysed by GTP 3',8-cyclase: moaA (NTHI1978).
Step 2: (8S)-3',8-Cyclo-7,8-dihydroguanosine 5'-triphosphate => Precursor Z. (8S)-3',8-Cyclo-7,8-dihydroguanosine 5'-triphosphate + H2O <=> Precursor Z + Diphosphate (R11372, EC 4.6.1.17). Catalysed by cyclic pyranopterin monophosphate synthase: moaC (NTHI1977).
Step 3: Precursor Z => Molybdopterin. Precursor Z + 2 Thiocarboxy-[sulfur-carrier protein] <=> Molybdopterin + 2 Sulfur-carrier protein (R09395, EC 2.8.1.12). Catalysed by molybdopterin synthase catalytic subunit: moaE (NTHI1974).
Step 4: Molybdopterin => Adenylated molybdopterin. ATP + Molybdopterin <=> Diphosphate + Adenylated molybdopterin (R09726, EC 2.7.7.75). Catalysed by molybdopterin adenylyltransferase: mog (NTHI0454).
Step 5: Adenylated molybdopterin => Molybdoenzyme molybdenum cofactor. Adenylated molybdopterin + Molybdate <=> Molybdoenzyme molybdenum cofactor + AMP + H2O (R09735, EC 2.10.1.1). Catalysed by molybdopterin molybdotransferase: moeA (NTHI1682).

## Further reactions
GTP => 2,5-Diamino-6-(5-phospho-D-ribosylamino)pyrimidin-4(3H)-one. GTP + 4 H2O <=> Formate + 2,5-Diamino-6-(5-phospho-D-ribosylamino)pyrimidin-4(3H)-one + 2 Orthophosphate (R00425, EC 3.5.4.25). Catalysed by GTP cyclohydrolase II: ribA (NTHI0309).
7,8-Dihydroneopterin 3'-triphosphate => 6-Pyruvoyltetrahydropterin. 7,8-Dihydroneopterin 3'-triphosphate <=> 6-Pyruvoyltetrahydropterin + Triphosphate (R04286, EC 4.2.3.12). Catalysed by 6-pyruvoyltetrahydropterin/6-carboxytetrahydropterin synthase: NTHI1361.
7,8-Dihydroneopterin => 7,8-Dihydroxanthopterin. 7,8-Dihydroneopterin + Oxygen <=> 7,8-Dihydroxanthopterin + Formate + Glycolaldehyde (R11037, EC 1.13.11.81). Catalysed by 7,8-dihydroneopterin aldolase/epimerase/oxygenase: folB.
7,8-Dihydroneopterin <=> 7,8-Dihydromonapterin (R11073, EC 5.1.99.8). Catalysed by 7,8-dihydroneopterin aldolase/epimerase/oxygenase: folB.
Dihydrofolate <=> Folate. Dihydrofolate + NAD+ <=> Folate + NADH + H+ (R02235, EC 1.5.1.3). Catalysed by dihydrofolate reductase: folA.
Folate => Tetrahydrofolate. Tetrahydrofolate + 2 NAD+ <=> Folate + 2 NADH + 2 H+ (R00937, EC 1.5.1.3). Catalysed by dihydrofolate reductase: folA.
Tetrahydrofolate <=> THF-L-glutamate. ATP + Tetrahydrofolate + L-Glutamate <=> ADP + Orthophosphate + THF-L-glutamate (R00942, EC 6.3.2.17). Catalysed by dihydrofolate synthase / folylpolyglutamate synthase: folC.
Folate => Tetrahydrofolate. Tetrahydrofolate + 2 NADP+ <=> Folate + 2 NADPH + 2 H+ (R00940, EC 1.5.1.3). Catalysed by dihydrofolate reductase: folA.
Dihydrofolate <=> Folate. Dihydrofolate + NADP+ <=> Folate + NADPH + H+ (R02236, EC 1.5.1.3). Catalysed by dihydrofolate reductase: folA.
7,8-Dihydrobiopterin => Tetrahydrobiopterin. Tetrahydrobiopterin + NADP+ <=> 7,8-Dihydrobiopterin + NADPH + H+ (R11765, EC 1.5.1.3). Catalysed by dihydrofolate reductase: folA.
Molybdoenzyme molybdenum cofactor => Guanylyl molybdenum cofactor. Molybdoenzyme molybdenum cofactor + GTP <=> Guanylyl molybdenum cofactor + Diphosphate (R11581, EC 2.7.7.77). Catalysed by molybdenum cofactor guanylyltransferase: mobA (NTHI1010).
Chorismate => 4-Amino-4-deoxychorismate. Chorismate + L-Glutamine <=> 4-Amino-4-deoxychorismate + L-Glutamate (R01716, EC 2.6.1.85). Catalysed by para-aminobenzoate synthetase component II: trpG2 (NTHI1339); para-aminobenzoate synthetase component I: NTHI1338.
4-Amino-4-deoxychorismate => 4-Aminobenzoate. 4-Amino-4-deoxychorismate <=> 4-Aminobenzoate + Pyruvate (R05553, EC 4.1.3.38). Catalysed by 4-amino-4-deoxychorismate lyase: NTHI1337.
THF-polyglutamate <=> THF-polyglutamate. ATP + THF-polyglutamate(n) + L-Glutamate <=> ADP + Orthophosphate + THF-polyglutamate(n+1) (R04241, EC 6.3.2.17). Catalysed by dihydrofolate synthase / folylpolyglutamate synthase: folC.

## Modules complete in this genome
Tetrahydrofolate biosynthesis, GTP => THF (M00126)
Molybdenum cofactor biosynthesis, GTP => molybdenum cofactor (M00880)
PreQ1 biosynthesis, GTP => 7-Aminomethyl-7-deazaguanine (M00988)
